Pathway: Propanoate metabolism - Cupriavidus sp. ISTL7
KEGG pathway cupr00640
Organism: Cupriavidus sp. ISTL7 (Prokaryotes > Bacteria > Betaproteobacteria > Cupriavidus)
Projected from a reference pathway through KEGG orthologs, so not all of it need apply to this organism.
Only part of this genome's gene assignments is listed here.
Class: Metabolism > Carbohydrate metabolism

[Reactions]
Oxaloacetate + Propanoyl-CoA <=> 2-Methylcitrate. 2-Methylcitrate + CoA <=> Propanoyl-CoA + Oxaloacetate + H2O (R00931, EC 2.3.3.5). Catalysed by 2-methylcitrate synthase: prpC (IC580_06470).
2-Methyl-trans-aconitate <=> (Z)-But-2-ene-1,2,3-tricarboxylate (R11264, EC 5.3.3.-). Catalysed by 2-methylaconitate isomerase: prpF (IC580_06460).
(2S,3R)-3-Hydroxybutane-1,2,3-tricarboxylate <=> Succinate. (2S,3R)-3-Hydroxybutane-1,2,3-tricarboxylate <=> Pyruvate + Succinate (R00409, EC 4.1.3.30). Catalysed by isocitrate/methylisocitrate lyase: aceA (IC580_05860).
Propanoyl-CoA <=> Propionyladenylate. Propionyladenylate + CoA <=> AMP + Propanoyl-CoA (R00926, EC 6.2.1.1). Catalysed by acetyl-CoA synthetase: acs (IC580_09530).
Propionyladenylate <=> Propanoate. ATP + Propanoate <=> Diphosphate + Propionyladenylate (R01354, EC 6.2.1.1). Catalysed by acetyl-CoA synthetase: acs.
Propanoyl phosphate <=> Propanoyl-CoA. Propanoyl-CoA + Orthophosphate <=> Propanoyl phosphate + CoA (R00921, EC 2.3.1.8). Catalysed by phosphate acetyltransferase: pta (IC580_21570).
Propanoate <=> Propanoyl-CoA. Acetyl-CoA + Propanoate <=> Acetate + Propanoyl-CoA (R00928, EC 2.8.3.1). Catalysed by propionate CoA-transferase: IC580_10185.
3-Oxopropanoate <=> beta-Alanine. L-Alanine + 3-Oxopropanoate <=> Pyruvate + beta-Alanine (R00907, EC 2.6.1.18). Catalysed by beta-alanine--pyruvate transaminase: IC580_01175.
beta-Alanine <=> 3-Oxopropanoate. beta-Alanine + 2-Oxoglutarate <=> 3-Oxopropanoate + L-Glutamate (R00908, EC 2.6.1.19). Catalysed by 4-aminobutyrate aminotransferase: gabT (IC580_16675).
Acetyl-CoA => Malonyl-CoA. ATP + Acetyl-CoA + HCO3- <=> ADP + Orthophosphate + Malonyl-CoA (R00742, EC 6.4.1.2). Catalysed by acetyl-CoA carboxylase carboxyl transferase subunit alpha: IC580_05235; acetyl-CoA carboxylase carboxyl transferase subunit beta: IC580_09885; acetyl-CoA carboxylase biotin carboxyl carrier protein: IC580_00855, IC580_12330.
Succinate <=> Succinyl-CoA. ATP + Succinate + CoA <=> ADP + Orthophosphate + Succinyl-CoA (R00405, EC 6.2.1.5). Catalysed by succinyl-CoA synthetase alpha subunit: sucD (IC580_11165), sucD (IC580_21410); succinyl-CoA synthetase beta subunit: sucC (IC580_11170), sucC (IC580_21405).
(S)-Lactate <=> Lactoyl-CoA. Lactoyl-CoA + Propanoate <=> (S)-Lactate + Propanoyl-CoA (R01449, EC 2.8.3.1). Catalysed by propionate CoA-transferase: IC580_10185.
